One subsystem of phaeogem Thalassiosira pseudonana, a genome-scale metabolic model of Thalassiosira pseudonana: 4 reactions and 5 genes.

1. Formate:NADP+ oxidoreductase
   formate + NADP+ ⇌ CO2 + NADPH  (cytosol)
   Genes: THAPSDRAFT_269160

2. formate-tetrahydrofolate ligase
   a tetrahydrofolate + ATP + formate → an N10-formyltetrahydrofolate + ADP + phosphate  (cytosol)
   Genes: (THAPSDRAFT_33000) or (THAPSDRAFT_1057)

3. 5, 10-methylenetetrahydrofolate dehydrogenase
   a 5,10-methenyltetrahydrofolate + H2O ⇌ an N10-formyltetrahydrofolate + H+  (cytosol)
   Genes: (THAPSDRAFT_33000) or (THAPSDRAFT_1057) or (THAPSDRAFT_34399)

4. 5, 10-methylenetetrahydrofolate dehydrogenase
   NADP+ + a 5,10-methylenetetrahydrofolate ⇌ a 5,10-methenyltetrahydrofolate + NADPH  (cytosol)
   Genes: (THAPSDRAFT_33000) or (THAPSDRAFT_1057) or (THAPSDRAFT_31412) or (THAPSDRAFT_34399)

Subsystem: reductive acetyl coenzyme A pathway I (homoacetogenic bacteria)